AA3 (Toepfer-Lab/C7-maize-syncom): Glycine and Serine Metabolism
Organism: an organism or community that the file does not name
13 reactions and 18 genes.
The model file names no subsystems; reactions are grouped by the subsystem or pathway that their identifiers have in BiGG, VMH, KEGG or MetaCyc, so a group may be only a fragment of its pathway.

- NADP+ + D-Serine ⇌ 2-Aminomalonate semialdehyde + H+ + NADPH in the cytosol. D-serine dehydrogenase, encoded by WP_079236275.1. Rhea 30107, 30108; MetaNetX MNXR97797.
- NADP+ + L-Serine ⇌ 2-Aminomalonate semialdehyde + H+ + NADPH in the cytosol. L-serine dehydrogenase (EC 1.1.1.276), encoded by WP_079236275.1. Rhea 21596, 21597; KEGG R06126; MetaNetX MNXR101242.
- ATP + (R)-Glycerate → D-Glycerate 2-phosphate + ADP + H+ in the cytosol. Glycerate kinase (EC 2.7.1.165, 2.7.1.31), encoded by WP_079237958.1. Rhea 27377, 27378; KEGG R08572; MetaNetX MNXR100329.
- 3-Phospho-D-glycerate + NAD+ → 3-Phosphohydroxypyruvate + H+ + NADH in the cytosol. Phosphoglycerate dehydrogenase (EC 1.1.1.95), encoded by WP_079235776.1 or WP_079236240.1 or WP_079236383.1. Rhea 12641, 12642; KEGG R01513; MetaNetX MNXR102527.
- 3-Phosphohydroxypyruvate + L-Glutamate → 2-Oxoglutarate + O-Phospho-L-serine in the cytosol. Phosphoserine transaminase (EC 2.6.1.52), encoded by WP_079237224.1. Rhea 14329, 14330; KEGG R04173; MetaNetX MNXR103225.
- H2O + O-Phospho-L-serine → Phosphate + L-Serine in the cytosol. Phosphoserine phosphatase (L-serine) (EC 3.1.3.3), encoded by WP_079236096.1 or (WP_079236096.1 and WP_079237611.1). Rhea 21208, 21209; KEGG R00582; MetaNetX MNXR103260.
- L-Serine + 5,6,7,8-Tetrahydrofolate ⇌ Glycine + H2O + 5,10-Methylenetetrahydrofolate in the cytosol. Glycine hydroxymethyltransferase, reversible (EC 2.1.2.1), encoded by WP_193435422.1. Rhea 15481, 15482; KEGG R00945; MetaNetX MNXR100142.
- Acetyl-CoA + Glycine ⇌ L-2-Amino-3-oxobutanoate + CoA in the cytosol. Glycine C-acetyltransferase (EC 2.3.1.29, 2.3.1.37), encoded by WP_079236156.1. Rhea 20736, 20737; KEGG R00371; MetaNetX MNXR100313.
- L-Serine → Ammonium + Pyruvate in the cytosol. L-serine deaminase (EC 4.3.1.15, 4.3.1.17, 4.3.1.19), encoded by WP_079237479.1 or WP_079238370.1. Rhea 19169, 19170; KEGG R00220, R00223; MetaNetX MNXR104339.
- H2O + O-Phospho-L-serine → Phosphate + L-Serine in the periplasm. Phospho-L-serine phosphatase (periplasmic) (EC 3.1.3.3), encoded by WP_079236004.1. Rhea 21208, 21209; KEGG R00582; MetaNetX MNXR103260.
- H2O + O2 + Sarcosine → Formaldehyde + Glycine + Hydrogen peroxide in the cytosol. Sarcosine oxidase (EC 1.5.3.1), encoded by WP_079237968.1 or WP_079238270.1. Rhea 13313, 13314; KEGG R00610; MetaNetX MNXR104272.
- D-Serine → Ammonium + Pyruvate in the cytosol. D-serine deaminase (EC 4.3.1.18), encoded by WP_079237479.1. Rhea 13977, 13978; KEGG R00221; MetaNetX MNXR104338.
- NAD+ + L-Threonine → L-2-Amino-3-oxobutanoate + H+ + NADH in the cytosol. L-threonine dehydrogenase (EC 1.1.1.103), encoded by WP_079238887.1 or WP_079238917.1 or WP_167590915.1. Rhea 13161, 13162; KEGG R01465; MetaNetX MNXR103402.